pyruvate fermentation to ethanol I in an organism or community that the file does not name
Subsystem of agita_genomic (mishakula-group/Dechloromonas_agitata_GSM), a genome-scale metabolic model of an organism or community that the file does not name. It holds 16 reactions and 2 genes.

1. ethanol:NAD+ oxidoreductase, EC 1.1.1.1
   NAD-c0 + Ethanol-c0 <-> H+-c0 + NADH-c0 + Acetaldehyde-c0  (cytosol)
   Genes: NZ_KI912532_1_1578478_1579611

2. retinol:NAD+ oxidoreductase, EC 1.1.1.1
   NAD-c0 + Retinol-c0 <-> H+-c0 + NADH-c0 + Retinal-c0  (cytosol)
   Genes: NZ_KI912532_1_1578478_1579611

3. Propane-1,3-diol:NAD+ 1-oxidoreductase, EC 1.1.1.202
   H+-c0 + NADH-c0 + Propanal-c0 <-> NAD-c0 + Optal-c0  (cytosol)
   Genes: NZ_KI912532_1_1578478_1579611

4. Glycerol:NAD+ oxidoreductase, EC 1.1.1.21, 1.1.1.139
   NAD-c0 + Glycerol-c0 -> H+-c0 + NADH-c0 + D-Glyceraldehyde-c0  (cytosol)
   Genes: NZ_KI912532_1_1578478_1579611 or NZ_KI912532_1_2258826_2259962 Closed in the default model.

5. Phenylethylalcohol:NAD+ oxidoreductase, EC 1.1.1.1
   NAD-c0 + 2-phenylethanol-c0 <-> H+-c0 + NADH-c0 + alpha-Tolualdehyde-c0  (cytosol)
   Genes: NZ_KI912532_1_1578478_1579611

6. 4-Hydroxyphenylethanol:NAD+ oxidoreductase, EC 1.1.1.1
   NAD-c0 + Tyrosol <-> H+-c0 + NADH-c0 + 4-Hydroxyphenylacetaldehyde-c0  (cytosol)
   Genes: NZ_KI912532_1_1578478_1579611

7. rxn03282, EC 1.1.1.1
   NAD-c0 + 5beta-Cholestane-3alpha,7alpha,26-triol <-> H+-c0 + NADH-c0 + 3alpha,7alpha-Dihydroxy-5beta-cholestan-26-al  (cytosol)
   Genes: NZ_KI912532_1_1578478_1579611

8. 3,4-dihydroxyphenylethyleneglycol:NAD+ oxidoreductase, EC 1.1.1.1
   NAD-c0 + 3,4-Dihydroxyphenylethyleneglycol-c0 <-> H+-c0 + NADH-c0 + 3,4-Dihydroxymandelaldehyde-c0  (cytosol)
   Genes: NZ_KI912532_1_1578478_1579611

9. 3-Methylbutanol:NAD(P) oxidoreductase, EC 1.1.1.1
   NAD-c0 + Isoamyl alcohol-c0 <-> H+-c0 + NADH-c0 + 3-Methylbutanal-c0  (cytosol)
   Genes: NZ_KI912532_1_1578478_1579611

10. 1-hydroxymethylnaphthalene:NAD+ oxidoreductase, EC 1.1.1.1
   NAD-c0 + 1-Naphthalenemethanol <-> H+-c0 + NADH-c0 + 1-Naphthaldehyde  (cytosol)
   Genes: NZ_KI912532_1_1578478_1579611

11. (2-naphthyl)methanol:NAD+ oxidoreductase, EC 1.1.1.1
   NAD-c0 + (2-Naphthyl)methanol <-> H+-c0 + NADH-c0 + 2-Naphthaldehyde  (cytosol)
   Genes: NZ_KI912532_1_1578478_1579611

12. alcophosphamide:NAD+ oxidoreductase, EC 1.1.1.1
   H+-c0 + NADH-c0 + Aldophosphamide <-> NAD-c0 + Alcophosphamide  (cytosol)
   Genes: NZ_KI912532_1_1578478_1579611

13. 2-phenyl-1,3-propanediol monocarbamate:NAD+ oxidoreductase, EC 1.1.1.1
   NAD-c0 + 2-Phenyl-1,3-propanediol monocarbamate <-> H+-c0 + NADH-c0 + 3-Carbamoyl-2-phenylpropionaldehyde  (cytosol)
   Genes: NZ_KI912532_1_1578478_1579611

14. 4-hydroxy-5-phenyltetrahydro-1,3-oxazin-2-one:NAD+ oxidoreductase, EC 1.1.1.1
   NAD-c0 + 4-Hydroxy-5-phenyltetrahydro-1,3-oxazin-2-one <-> H+-c0 + NADH-c0 + 5-Phenyl-1,3-oxazinane-2,4-dione  (cytosol)
   Genes: NZ_KI912532_1_1578478_1579611

15. trans-3-Chloro-2-propene-1-ol:NAD+ oxidoreductase, EC 1.1.1.1
   NAD-c0 + trans-3-Chloro-2-propene-1-ol <-> H+-c0 + NADH-c0 + 3-Chloroallyl aldehyde  (cytosol)
   Genes: NZ_KI912532_1_1578478_1579611

16. cis-3-Chloro-2-propene-1-ol:NAD+ oxidoreductase, EC 1.1.1.1
   NAD-c0 + cis-3-Chloro-2-propene-1-ol <-> H+-c0 + NADH-c0 + cis-3-Chloroallyl aldehyde  (cytosol)
   Genes: NZ_KI912532_1_1578478_1579611

Genes: NZ_KI912532_1_1578478_1579611, NZ_KI912532_1_2258826_2259962